One subsystem of salmonella_fbc (bmoreau/cobrapy), a genome-scale metabolic model of Salmonella enterica subsp. enterica serovar Typhimurium str. LT2: 19 reactions and 28 genes.

reaction | equation | compartment | EC | gene rule | PMID
aconitate isomerase spontaneous | trans-Aconitate ⇌ cis-Aconitate | cytoplasm | 5.3.3.7 | none (spontaneous) | -
ATP maintenance requirement | ATP + H2O → ADP + H + Phosphate | cytoplasm | 3.6.1.15, 3.6.1.3, 3.6.1.5 | - | -
Cyanide sulfurtransferase | Hydrogen-cyanide + Thiosulfate → Sulfite + H + Thiocyanate | cytoplasm | 2.8.1.1 | glpE | -
DsbA protein reoxidation reaction aerobic | Ubiquinone-8 [cytoplasm] + periplasmic-protein-disulfide-isomerase-I-reduced [periplasm] → Ubiquinol-8 [cytoplasm] + periplasmic-protein-disulfide-isomerase-I-oxidized [periplasm] | several | - | dsbA and dsbB | -
DsbA protein reoxidation reaction anaerobic | Menaquinone-8 [cytoplasm] + periplasmic-protein-disulfide-isomerase-I-reduced [periplasm] → periplasmic-protein-disulfide-isomerase-I-oxidized [periplasm] + Menaquinol-8 [cytoplasm] | several | - | dsbA and dsbB | -
DsbCglutathione thiotransferase | 2 Reduced-glutathione + protein-disulfide-isomerase-II-oxidized → Oxidized-glutathione + protein-disulfide-isomerase-II-reduced | periplasm | - | dsbC | -
DsbD reductase | Reduced-thioredoxin + fused-thioldisulfide-interchange-protein-oxidized → Oxidized-thioredoxin + fused-thioldisulfide-interchange-protein-reduced | cytoplasm | - | (dsbD and trxA) or (dsbD and trxC) | -
DsbGglutathione thiotransferase | periplasmic-disulfide-isomerasethiol-disulphide-oxidase-oxidized + 2 Reduced-glutathione → periplasmic-disulfide-isomerasethiol-disulphide-oxidase-reduced + Oxidized-glutathione | periplasm | - | dsbG | -
flavodoxin reductase NADPH | Nicotinamide-adenine-dinucleotide-phosphate--reduced + flavodoxin-oxidized + H → Nicotinamide-adenine-dinucleotide-phosphate + flavodoxin-reduced | cytoplasm | 1.19.1.1, 1.19.1. | (fldA and fpr) or (fldB and fpr) | -
glutaredoxin reductase | glutaredoxin-oxidized + 2 Reduced-glutathione → Oxidized-glutathione + glutaredoxin-reduced | cytoplasm | 1.8.4.2 | grxC or grxA or ydhD or grxB | -
HCO3 equilibration reaction | CO2 + H2O ⇌ Bicarbonate + H | cytoplasm | 4.2.1.1 | yadF | -
oxamate transcarbamoylase | Oxalureate + Phosphate → Carbamoyl-phosphate + Oxamate | cytoplasm | 2.1.3.5 | - | -
Carbamate kinase | CO2 + ATP + Ammonium ⇌ Carbamoyl-phosphate + ADP + 2 H | cytoplasm | 2.7.2.2 | arcC or STM4466 | -
Selenophosphate synthase | ATP + H2O + Selenide → AMP + Selenophosphate + Phosphate | cytoplasm | 2.7.9.3 | selD | -
superoxide dismutase | 2 H + 2 Superoxide-anion → Hydrogen-peroxide + O2 | cytoplasm | 1.15.1.1 | sodA or sodB | - Closed in the default model.
hydrogen peroxide reductase thioredoxin | Hydrogen-peroxide + Reduced-thioredoxin → Oxidized-thioredoxin + 2 H2O | cytoplasm | 1.11.1.15, 1.11.1.16 | ((ahpF and ahpC) or (ahpF and STM0402)) and (trxC or trxA) | -
catalase | 2 Hydrogen-peroxide → O2 + 2 H2O | cytoplasm | 1.11.1.21, 1.11.1.6 | katE or katG or STM1731 | - Closed in the default model.
superoxide dismutase | 2 Superoxide-anion + 2 H → Hydrogen-peroxide + O2 | periplasm | 1.15.1.1 | sodC or sodC | - Closed in the default model.
uricase | O2 + 2 H2O + Urate → Hydrogen-peroxide + CO2 + Allantoin | cytoplasm | 1.7.3.3 | - | -

Genes: glpE, dsbA, dsbB, dsbC, dsbD, trxA, trxC, dsbG, fldA, fpr, fldB, grxC, grxA, ydhD, grxB, yadF, selD, sodA, sodB, sodC, ahpF, ahpC, STM0402, arcC, STM4466, katE, katG, STM1731

Subsystem: Unassigned